One subsystem of blankName (kaist-sbml/BtaSBML2964), a genome-scale metabolic model of Homo sapiens: 100 reactions and 58 genes.

1. Carbamoyl-phosphate:L-ornithine carbamoyltransferase, EC 2.1.3.3
   citrulline + H+ + Pi <=> carbamoyl-phosphate + ornithine  (mitochondria)
   Genes: OTC
   Evidence: PMID 12788037, 893420

2. L-Ornithine:2-oxo-acid aminotransferase, EC 2.6.1.13
   AKG + ornithine <=> glutamate + L-glutamate 5-semialdehyde  (mitochondria)
   Genes: OAT
   Evidence: PMID 11465067, 3816496, 6819292

3. L-glutamate gamma-semialdehyde:NAD+ oxidoreductase, EC 1.5.1.12
   glutamate + 2 H+ + NADH <=> H2O + L-glutamate 5-semialdehyde + NAD+  (mitochondria)
   Genes: ALDH4A1
   Evidence: PMID 1286669, 2211729

4. MAR03820, EC 1.5.1.12
   1-pyrroline-5-carboxylate + H+ + H2O <=> L-glutamate 5-semialdehyde  (mitochondria)
   Genes: ALDH4A1
   Evidence: PMID 1286669, 2211729, 8621661

5. ATP:L-glutamate 5-phosphotransferase, EC 2.7.2.11
   ATP + glutamate => ADP + glutamyl-5-phosphate  (mitochondria)
   Genes: ALDH18A1
   Evidence: PMID 10736367, 8761662

6. L-glutamate-5-semialdehyde:NADP+ 5-oxidoreductase (phosphorylating), EC 1.2.1.41
   glutamyl-5-phosphate + H+ + NADPH => L-glutamate 5-semialdehyde + NADP+ + Pi  (mitochondria)
   Genes: ALDH18A1
   Evidence: PMID 10736367, 8761662

7. acetyl-CoA:L-glutamate N-acetyltransferase
   acetyl-CoA + glutamate => CoA + H+ + N-acetyl-L-glutamate  (mitochondria)
   Genes: NAGS

8. L-Arginine amidinohydrolase, EC 3.5.3.1
   arginine + H2O => ornithine + urea  (cytosol)
   Genes: ARG2 or ARG1
   Evidence: PMID 12055339, 3583682, 743206, 9144563

9. L-ornithine carboxy-lyase (putrescine-forming), EC 4.1.1.17
   H+ + ornithine => CO2 + putrescine  (cytosol)
   Genes: ODC1
   Evidence: PMID 10623504, 15670771, 6853503, 8608396

10. S-adenosylmethioninamine:putrescine 3-aminopropyltransferase, EC 2.5.1.16
   putrescine + S-adenosylmethioninamine => 5-methylthioadenosine + H+ + spermidine  (cytosol)
   Genes: SRM
   Evidence: PMID 2730590, 3109311

11. S-methyl-5'-thioadenosine:phosphate S-methyl-5-thio-alpha-D-ribosyl-transferase, EC 2.4.2.28
   5-methylthioadenosine + Pi => adenine + methylthioribose-1p  (cytosol)
   Genes: MTAP
   Evidence: PMID 1903946, 415762, 5378381, 7732755

12. S-adenosylmethioninamine:spermidine 3-aminopropyltransferase, EC 2.5.1.16, 2.5.1.22
   S-adenosylmethioninamine + spermidine => 5-methylthioadenosine + H+ + spermine  (cytosol)
   Genes: SMS or SRM
   Evidence: PMID 2730590, 3109311

13. MAR06929, EC 2.3.1.57
   CoA + H+ + N1-acetylspermine <=> acetyl-CoA + spermine  (cytosol)
   Genes: SAT1 or SAT2
   Evidence: PMID 10978316

14. MAR06938, EC 2.3.1.57
   CoA + H+ + N1-acetylspermidine <=> acetyl-CoA + spermidine  (cytosol)
   Genes: SAT1 or SAT2
   Evidence: PMID 10978316

15. MAR06940
   CoA + H+ + N8-acetylspermidine <=> acetyl-CoA + spermidine  (cytosol)

16. MAR06956
   CoA + H+ + N1,N12-diacetylspermine <=> acetyl-CoA + N1-acetylspermine  (cytosol)

17. MAR06960
   CoA + H+ + N1,N8-diacetylspermidine <=> acetyl-CoA + N1-acetylspermidine  (cytosol)

18. acetyl-CoA:putrescine N-acetyltransferase, EC 2.3.1.57
   acetyl-CoA + putrescine => CoA + H+ + N-acetylputrescine  (cytosol)
   Genes: SAT1 or SAT2

19. N-Acetylputrescine:oxygen oxidoreductase(deaminating)(flavin-containing), EC 1.4.3.4
   H2O + N-acetylputrescine + O2 => H+ + H2O2 + N4-acetylaminobutanal + NH3  (cytosol)
   Genes: AOC1 or MAOB or AOC3 or AOC2 or MAOA

20. N4-Acetylaminobutanal:NAD+ oxidoreductase, EC 1.2.1.3
   H2O + N4-acetylaminobutanal + NAD+ => 4-acetamidobutanoate + 2 H+ + NADH  (cytosol)
   Genes: ALDH3A2 or ALDH2 or ALDH1B1 or ALDH9A1 or ALDH7A1

21. N1-acetylspermidine:oxygen oxidoreductase (3-acetamidopropanal-forming), EC 1.5.3.13, 1.5.3.16
   H2O + N1-acetylspermidine + O2 => acetamidopropanal + H2O2 + putrescine  (cytosol)
   Genes: SMOX or PAOX
   Evidence: PMID 11454677, 9359869, 11454677, 9359869, 9359869, 11454677, 11454677, 9359869, 9359869, 11454677, 11454677, 9359869, 11454677, 9359869, 11454677, 9359869, 9359869, 11454677, 11454677, 9359869

22. Putrescine:oxygen oxidoreductase (deaminating), EC 1.4.3.22
   H2O + O2 + putrescine => 4-aminobutanal + H+ + H2O2 + NH3  (cytosol)
   Genes: AOC1 or AOC2

23. N1-acetylspermine:oxygen oxidoreductase (3-acetamidopropanal-forming), EC 1.5.3.13, 1.5.3.16
   H2O + N1-acetylspermine + O2 => acetamidopropanal + H2O2 + spermidine  (cytosol)
   Genes: SMOX or PAOX
   Evidence: PMID 11454677, 9359869, 9359869, 11454677, 11454677, 9359869, 11454677, 9359869, 11454677, 9359869, 11454677, 9359869, 9359869, 11454677, 11454677, 9359869, 9359869, 11454677, 11454677, 9359869

24. MAR06941, EC 1.4.3.6, 1.4.3.21, 1.4.3.22
   H2O + O2 + spermidine => H+ + H2O2 + NH3 + spermidine monoaldehyde 1  (cytosol)
   Genes: AOC1 or AOC3 or AOC2
   Evidence: PMID 10047787, 7040832

25. MAR06947, EC 1.4.3.6, 1.4.3.21, 1.4.3.22
   H2O + O2 + spermidine monoaldehyde 1 => H+ + H2O2 + NH3 + spermidine dialdehyde  (cytosol)
   Genes: AOC1 or AOC3 or AOC2
   Evidence: PMID 7040832, 10047787

26. MAR06953, EC 1.2.1.-
   H2O + NAD+ + spermidine monoaldehyde 1 => 2 H+ + NADH + putreanine  (cytosol)
   Genes: FAR2 or ALDH8A1 or FAR1
   Evidence: PMID 7040832, 10047787

27. MAR06944, EC 1.4.3.6, 1.4.3.21, 1.4.3.22
   H2O + O2 + spermidine => H+ + H2O2 + NH3 + spermidine monoaldehyde 2  (cytosol)
   Genes: AOC1 or AOC3 or AOC2
   Evidence: PMID 7040832, 10047787

28. MAR06950, EC 1.4.3.6, 1.4.3.21, 1.4.3.22
   H2O + O2 + spermidine monoaldehyde 2 => H+ + H2O2 + NH3 + spermidine dialdehyde  (cytosol)
   Genes: AOC1 or AOC3 or AOC2
   Evidence: PMID 10047787, 7040832

29. MAR06954, EC 1.2.1.-
   H2O + NAD+ + spermidine monoaldehyde 2 => 2 H+ + isoputreanine + NADH  (cytosol)
   Genes: FAR2 or ALDH8A1 or FAR1
   Evidence: PMID 7040832, 10047787

30. spermidine:NAD+ oxidoreductase, EC 2.5.1.46
   dehydrospermidine + H+ + NADH <=> NAD+ + spermidine  (cytosol)
   Genes: DHPS
   Evidence: PMID 9188485, 9188485, 9188485, 9188485

31. MAR06967, EC 2.5.1.46
   1,3-diaminopropane + deoxyhypusine <=> lysine + spermidine  (cytosol)
   Genes: DHPS
   Evidence: PMID 9188485, 9188485, 9188485, 9188485

32. MAR06931, EC 1.4.3.6, 1.4.3.21, 1.4.3.22
   H2O + O2 + spermine => H+ + H2O2 + NH3 + spermine monoaldehyde  (cytosol)
   Genes: AOC1 or AOC3 or AOC2
   Evidence: PMID 7040832, 10047787

33. MAR06934, EC 1.4.3.6, 1.4.3.21, 1.4.3.22
   H2O + O2 + spermine monoaldehyde => H+ + H2O2 + NH3 + spermine dialdehyde  (cytosol)
   Genes: AOC1 or AOC3 or AOC2
   Evidence: PMID 10047787, 7040832

34. MAR06973, EC 1.2.1.-
   2 H+ + NADH + spermic acid 1 <=> H2O + NAD+ + spermine monoaldehyde  (cytosol)
   Genes: FAR2 or ALDH8A1 or FAR1
   Evidence: PMID 10047787, 7040832

35. N2-Acetyl-L-ornithine amidohydrolase, EC 3.5.1.14
   H2O + N-acetylornithine <=> acetate + ornithine  (cytosol)
   Genes: ACY1

36. L-Arginine iminohydrolase, EC 3.5.3.6
   arginine + H2O => citrulline + H+ + NH3  (cytosol)

37. carbonate hydro-lyase (carbon-dioxide-forming), EC 4.2.1.1
   CO2 + H2O => H+ + HCO3-  (mitochondria)
   Genes: CA5B or CA5A

38. S-adenosyl-L-methionine carboxy-lyase [S-adenosyl 3-(methylsulfanyl)propylamine-forming], EC 4.1.1.50
   H+ + SAM => CO2 + S-adenosylmethioninamine  (cytosol)
   Genes: AMD1
   Evidence: PMID 1764068

39. L-arginine,NADPH:oxygen oxidoreductase (N-(omega)-hydroxyarginine-forming), EC 1.14.13.39
   arginine + H+ + NADPH + O2 <=> H2O + N-(omega)-hydroxyarginine + NADP+  (cytosol)
   Genes: NOS2 or NOS1 or NOS3
   Evidence: PMID 11125020, 7515853

40. N-(omega)-Hydroxyarginine,NADPH:oxygen oxidoreductase (nitric-oxide-forming), EC 1.14.13.39
   2 N-(omega)-hydroxyarginine + NADPH + 2 O2 => 2 citrulline + H+ + 2 H2O + NADP+ + 2 NO  (cytosol)
   Genes: NOS2 or NOS1 or NOS3

41. L-arginine carboxy-lyase (agmatine-forming), EC 4.1.1.19
   arginine + H+ => agmatine + CO2  (mitochondria)
   Genes: AZIN2
   Evidence: PMID 10800966, 14738999

42. Agmatine amidinohydrolase, EC 3.5.3.11
   agmatine + H2O => putrescine + urea  (mitochondria)
   Genes: AGMAT
   Evidence: PMID 11804860, 14648699

43. L-ornithine carboxy-lyase (putrescine-forming), EC 4.1.1.17
   H+ + ornithine => CO2 + putrescine  (extracellular)
   Genes: ODC1
   Evidence: PMID 10623504, 15670771, 6853503, 8608396

44. Putrescine:oxygen oxidoreductase (deaminating), EC 1.4.3.10, 1.4.3.6
   H2O + O2 + putrescine => 4-aminobutanal + H+ + H2O2 + NH3  (extracellular)
   Genes: AOC1 or AOC3 or AOC2
   Evidence: PMID 12072962, 15795708, 17006978, 6403048

45. S-Adenosyl-L-methionine:guanidinoacetate N-methyltransferase, EC 2.1.1.2
   creatine + H+ + SAH <=> guanidinoacetate + SAM  (cytosol)
   Genes: GAMT
   Evidence: PMID 11165387, 12969151, 13192118, 15465786, 8547310

46. MAR06932, EC 1.4.3.6, 1.4.3.21, 1.4.3.22
   H2O + O2 + spermine => H+ + H2O2 + NH3 + spermine monoaldehyde  (extracellular)
   Genes: AOC1 or AOC3 or AOC2
   Evidence: PMID 7040832, 10047787

47. MAR06935, EC 1.4.3.6, 1.4.3.21, 1.4.3.22
   H2O + O2 + spermine monoaldehyde => H+ + H2O2 + NH3 + spermine dialdehyde  (extracellular)
   Genes: AOC1 or AOC3 or AOC2
   Evidence: PMID 10047787, 7040832

48. MAR06942, EC 1.4.3.6, 1.4.3.21, 1.4.3.22
   H2O + O2 + spermidine => H+ + H2O2 + NH3 + spermidine monoaldehyde 1  (extracellular)
   Genes: AOC1 or AOC3 or AOC2
   Evidence: PMID 10047787, 7040832

49. MAR06948, EC 1.4.3.6, 1.4.3.21, 1.4.3.22
   H2O + O2 + spermidine monoaldehyde 1 => H+ + H2O2 + NH3 + spermidine dialdehyde  (extracellular)
   Genes: AOC1 or AOC3 or AOC2
   Evidence: PMID 7040832, 10047787

50. MAR06945, EC 1.4.3.6, 1.4.3.21, 1.4.3.22
   H2O + O2 + spermidine => H+ + H2O2 + NH3 + spermidine monoaldehyde 2  (extracellular)
   Genes: AOC1 or AOC3 or AOC2
   Evidence: PMID 7040832, 10047787

51. MAR06951, EC 1.4.3.6, 1.4.3.21, 1.4.3.22
   H2O + O2 + spermidine monoaldehyde 2 => H+ + H2O2 + NH3 + spermidine dialdehyde  (extracellular)
   Genes: AOC1 or AOC3 or AOC2
   Evidence: PMID 10047787, 7040832

52. MAR06955, EC 2.6.1.82
   1-pyrroline + H2O <=> 4-aminobutanal  (mitochondria)
   Evidence: PMID 7040832, 10047787

53. 4-Aminobutyraldehyde:NAD+ oxidoreductase, EC 1.2.1.3
   4-aminobutanal + H2O + NADP+ => 4-aminobutyrate + 2 H+ + NADPH  (mitochondria)
   Genes: ALDH3A2 or ALDH2 or ALDH1B1 or ALDH9A1 or ALDH7A1
   Evidence: PMID 10467734, 11790142, 4817964, 8155713, 8645224, 8786138

54. MAR06957
   CoA + H+ + N1,N12-diacetylspermine <=> acetyl-CoA + N1-acetylspermine  (peroxisome)

55. MAR06930, EC 2.3.1.57
   CoA + H+ + N1-acetylspermine <=> acetyl-CoA + spermine  (peroxisome)
   Genes: SAT1 or SAT2
   Evidence: PMID 10978316

56. MAR06939, EC 2.3.1.57
   CoA + H+ + N1-acetylspermidine <=> acetyl-CoA + spermidine  (peroxisome)
   Genes: SAT1 or SAT2
   Evidence: PMID 10978316

57. MAR06943, EC 1.4.3.6, 1.4.3.21, 1.4.3.22
   H2O + O2 + spermidine => H+ + H2O2 + NH3 + spermidine monoaldehyde 1  (peroxisome)
   Genes: AOC1 or AOC3 or AOC2
   Evidence: PMID 10047787, 7040832

58. MAR06949, EC 1.4.3.6, 1.4.3.21, 1.4.3.22
   H2O + O2 + spermidine monoaldehyde 1 => H+ + H2O2 + NH3 + spermidine dialdehyde  (peroxisome)
   Genes: AOC1 or AOC3 or AOC2
   Evidence: PMID 7040832, 10047787

59. MAR06946, EC 1.4.3.6, 1.4.3.21, 1.4.3.22
   H2O + O2 + spermidine => H+ + H2O2 + NH3 + spermidine monoaldehyde 2  (peroxisome)
   Genes: AOC1 or AOC3 or AOC2
   Evidence: PMID 7040832, 10047787

60. MAR06952, EC 1.4.3.6, 1.4.3.21, 1.4.3.22
   H2O + O2 + spermidine monoaldehyde 2 => H+ + H2O2 + NH3 + spermidine dialdehyde  (peroxisome)
   Genes: AOC1 or AOC3 or AOC2
   Evidence: PMID 10047787, 7040832

61. MAR06933, EC 1.4.3.6, 1.4.3.21, 1.4.3.22
   H2O + O2 + spermine => H+ + H2O2 + NH3 + spermine monoaldehyde  (peroxisome)
   Genes: AOC1 or AOC3 or AOC2
   Evidence: PMID 7040832, 10047787

62. MAR06936, EC 1.4.3.6, 1.4.3.21, 1.4.3.22
   H2O + O2 + spermine monoaldehyde => H+ + H2O2 + NH3 + spermine dialdehyde  (peroxisome)
   Genes: AOC1 or AOC3 or AOC2
   Evidence: PMID 10047787, 7040832

63. N1-acetylspermine:oxygen oxidoreductase (3-acetamidopropanal-forming), EC 1.5.3.13, 1.5.3.16
   H2O + N1-acetylspermine + O2 => acetamidopropanal + H2O2 + spermidine  (peroxisome)
   Genes: SMOX or PAOX
   Evidence: PMID 11454677, 9359869, 9359869, 11454677, 11454677, 9359869, 11454677, 9359869, 11454677, 9359869, 11454677, 9359869, 9359869, 11454677, 11454677, 9359869, 9359869, 11454677, 11454677, 9359869

64. MAR06963, EC 1.5.3.13, 1.5.3.16
   H2O + N1,N12-diacetylspermine + O2 => acetamidopropanal + H2O2 + N1-acetylspermidine  (cytosol)
   Genes: SMOX or PAOX
   Evidence: PMID 11454677, 9359869, 9359869, 9359869, 11454677, 9359869, 11454677, 11454677, 9359869, 9359869, 11454677, 9359869, 11454677, 11454677, 9359869, 11454677, 9359869, 11454677, 9359869, 11454677

65. MAR06964, EC 1.5.3.13, 1.5.3.16
   H2O + N1,N12-diacetylspermine + O2 => acetamidopropanal + H2O2 + N1-acetylspermidine  (peroxisome)
   Genes: SMOX or PAOX
   Evidence: PMID 11454677, 9359869, 9359869, 9359869, 11454677, 9359869, 11454677, 11454677, 9359869, 9359869, 11454677, 9359869, 11454677, 11454677, 9359869, 11454677, 9359869, 11454677, 9359869, 11454677

66. N1-acetylspermidine:oxygen oxidoreductase (3-acetamidopropanal-forming), EC 1.5.3.13, 1.5.3.16
   H2O + N1-acetylspermidine + O2 => acetamidopropanal + H2O2 + putrescine  (peroxisome)
   Genes: SMOX or PAOX
   Evidence: PMID 11454677, 9359869, 11454677, 9359869, 9359869, 11454677, 11454677, 9359869, 9359869, 11454677, 11454677, 9359869, 11454677, 9359869, 11454677, 9359869, 9359869, 11454677, 11454677, 9359869

67. MAR06966, EC 2.5.1.46
   1,3-diaminopropane + 1-pyrroline <=> dehydrospermidine  (cytosol)
   Genes: DHPS
   Evidence: PMID 9188485, 9188485, 9188485, 9188485

68. L-Arginine amidinohydrolase, EC 3.5.3.1
   arginine + H2O => ornithine + urea  (mitochondria)
   Genes: ARG2 or ARG1

69. MAR08427, EC 2.7.3.2
   ADP + creatine-phosphate + H+ <=> ATP + creatine  (mitochondria)
   Genes: CKM or CKMT2 or CKB or CKMT1A

70. MAR08431
   creatine-phosphate => creatinine + Pi  (cytosol)

71. MAR08432, EC 1.5.8.3
   FAD + sarcosine + THF => 5,10-methylene-THF + FADH2 + glycine  (mitochondria)
   Genes: SARDH

72. D-Proline:oxygen oxidoreductase, EC 1.4.3.3
   D-proline + O2 => 1-pyrroline-2-carboxylate + H+ + H2O2  (cytosol)
   Genes: DAO

73. 2, 3-Diketo-5-Methylthio-1-Phosphopentane Degradation Reaction
   2,3-diketo-5-methylthiopentyl-1-phosphate + H2O + O2 => 4-methylthio-2-oxobutanoic acid + formate + 2 H+ + Pi  (cytosol)
   Evidence: PMID 2543672

74. MAR08607
   4-methylthio-2-oxobutanoic acid + glutamine + 2 H+ => glutamate + methionine  (cytosol)

75. D-Proline Oxidase, Perixosomal, EC 1.4.3.3
   O2 + D-proline => H+ + H2O2 + 1-pyrroline-2-carboxylate  (peroxisome)
   Genes: DAO
   Evidence: PMID 16141519

76. N4-Acetylaminobutanal:NAD+ Oxidoreductase, Mitochondrial, EC 1.5.1.12
   H2O + NAD+ + N4-acetylaminobutanal => 2 H+ + NADH + 4-acetamidobutanoate  (mitochondria)
   Genes: ALDH2 or ALDH1B1 or ALDH4A1

77. L-Proline, 2-Oxoglutarate:Oxygen Oxidoreductase (4-Hydroxylating), Endoplasmatic Reticulum, EC 1.14.11.2
   O2 + AKG + proline => CO2 + succinate + trans-4-hydroxy-L-proline  (endoplasmic reticulum)
   Genes: (P4HA1 and P4HB) or (P4HA2 and P4HB)
   Evidence: PMID 12714038, 2543975, 3034602

78. L-Arginine, NADPH:Oxygen Oxidoreductase (Nitric-Oxide-Forming), EC 1.14.13.39
   arginine + 2 NADPH + 2 O2 => citrulline + 2 H2O + 2 NADP+ + NO  (cytosol)
   Genes: NOS2 or NOS1 or NOS3
   Evidence: PMID 11125020, 7515853

79. L-Erythro-4-Hydroxyglutamate:2-Oxoglutarate Aminotransferase, EC 2.6.1.1
   AKG + L-erythro-4-hydroxyglutamate => glutamate + 4-hydroxy-2-oxoglutarate  (cytosol)
   Genes: GOT1
   Evidence: PMID 13948827

80. MAR03819, EC 1.5.1.12
   1-pyrroline-5-carboxylate + H+ + H2O <=> L-glutamate 5-semialdehyde  (cytosol)
   Genes: ALDH4A1

81. L-Proline:NADP+ 5-oxidoreductase, EC 1.5.1.2
   1-pyrroline-5-carboxylate + 2 H+ + NADPH => NADP+ + proline  (cytosol)
   Genes: PYCR3 or PYCR2 or PYCR1 or LEFTY2
   Evidence: PMID 12514185, 2722838, 3768405, 6250440

82. L-Proline,2-oxoglutarate:oxygen oxidoreductase (4-hydroxylating), EC 1.14.11.2
   AKG + O2 + proline => CO2 + succinate + trans-4-hydroxy-L-proline  (cytosol)
   Genes: P4HA2 or P4HA1 or P4HA3

83. trans-4-Hydroxy-L-proline:NAD+ 5-oxidoreductase, EC 1.5.1.2
   NAD+ + trans-4-hydroxy-L-proline => 2 H+ + L-1-pyrroline-3-hydroxy-5-carboxylate + NADH  (cytosol)
   Genes: PYCR3 or PYCR2 or PYCR1 or LEFTY2
   Evidence: PMID 12514185, 3768405, 6250440, 675382

84. trans-4-Hydroxy-L-proline:NADP+ 5-oxidoreductase, EC 1.5.1.2
   NADP+ + trans-4-hydroxy-L-proline => 2 H+ + L-1-pyrroline-3-hydroxy-5-carboxylate + NADPH  (cytosol)
   Genes: PYCR3 or PYCR2 or PYCR1 or LEFTY2
   Evidence: PMID 12514185, 3768405, 6250440, 675382

85. L-proline:(acceptor) oxidoreductase, EC 1.5.99.8
   FAD + proline => 1-pyrroline-5-carboxylate + FADH2 + H+  (cytosol)
   Genes: PRODH2

86. L-Proline:NAD+ 5-oxidoreductase, EC 1.5.1.2
   1-pyrroline-5-carboxylate + 2 H+ + NADH => NAD+ + proline  (cytosol)
   Genes: PYCR3 or PYCR2 or PYCR1 or LEFTY2
   Evidence: PMID 12376638, 12514185, 16730026, 3768405, 6250440, 9003320

87. L-Proline:NAD+ 5-oxidoreductase, EC 1.5.1.2
   1-pyrroline-5-carboxylate + 2 H+ + NADH => NAD+ + proline  (mitochondria)
   Genes: PYCR3 or PYCR2 or PYCR1 or LEFTY2

88. MAR03838, EC 1.5.99.8
   1-pyrroline-5-carboxylate + H+ + ubiquinol <=> proline + ubiquinone  (mitochondria)
   Genes: PRODH or PRODH2
   Evidence: PMID 18506409

89. L-Proline,2-oxoglutarate:oxygen oxidoreductase (4-hydroxylating), EC 1.14.11.2
   AKG + O2 + proline => CO2 + succinate + trans-4-hydroxy-L-proline  (mitochondria)
   Genes: P4HA2 or P4HA1 or P4HA3

90. trans-4-Hydroxy-L-proline:NAD+ 5-oxidoreductase, EC 1.5.1.2
   NAD+ + trans-4-hydroxy-L-proline => 2 H+ + L-1-pyrroline-3-hydroxy-5-carboxylate + NADH  (mitochondria)
   Genes: PYCR3 or PYCR2 or PYCR1 or LEFTY2
   Evidence: PMID 12514185, 3768405, 6250440, 675382

91. L-1-pyrroline-3-hydroxy-5-carboxylate:NAD+ oxidoreductase, EC 1.5.1.12
   2 H2O + L-1-pyrroline-3-hydroxy-5-carboxylate + NAD+ => H+ + L-erythro-4-hydroxyglutamate + NADH  (mitochondria)
   Genes: ALDH4A1
   Evidence: PMID 1286669, 15535970, 2211729

92. L-erythro-4-hydroxyglutamate:2-oxoglutarate aminotransferase, EC 2.6.1.1, 2.6.1.23
   AKG + L-erythro-4-hydroxyglutamate => 4-hydroxy-2-oxoglutarate + glutamate  (mitochondria)
   Genes: GOT1 or GOT2

93. 4-hydroxy-2-oxoglutarate glyoxylate-lyase (pyruvate-forming), EC 4.1.3.16
   4-hydroxy-2-oxoglutarate => glyoxalate + pyruvate  (mitochondria)
   Genes: HOGA1

94. L-erythro-4-Hydroxyglutamate:NAD+ oxidoreductase, EC 1.5.1.12
   2 H+ + L-erythro-4-hydroxyglutamate + NADH <=> H2O + L-4-hydroxyglutamate semialdehyde + NAD+  (mitochondria)
   Genes: ALDH4A1

95. MAR08096, EC 1.5.1.12
   H+ + H2O + L-1-pyrroline-3-hydroxy-5-carboxylate <=> L-4-hydroxyglutamate semialdehyde  (mitochondria)
   Genes: ALDH4A1

96. D-aspartate:2-oxoglutarate aminotransferase, EC 2.6.1.21
   L-erythro-4-hydroxyglutamate + OAA => 4-hydroxy-2-oxoglutarate + aspartate  (mitochondria)
   Genes: GOT2

97. L-1-pyrroline-3-hydroxy-5-carboxylate:NADP+ oxidoreductase, EC 1.5.1.12
   2 H2O + L-1-pyrroline-3-hydroxy-5-carboxylate + NADP+ => H+ + L-erythro-4-hydroxyglutamate + NADPH  (mitochondria)
   Genes: ALDH4A1
   Evidence: PMID 1286669, 2211729

98. trans-4-Hydroxy-L-proline:NADP+ 5-oxidoreductase, EC 1.5.1.2
   NADP+ + trans-4-hydroxy-L-proline => 2 H+ + L-1-pyrroline-3-hydroxy-5-carboxylate + NADPH  (mitochondria)
   Genes: PYCR3 or PYCR2 or PYCR1 or LEFTY2
   Evidence: PMID 12514185, 3768405, 6250440, 675382

99. L-proline:(acceptor) oxidoreductase, EC 1.5.99.8
   FAD + proline => 1-pyrroline-5-carboxylate + FADH2 + H+  (mitochondria)
   Genes: PRODH or PRODH2

100. L-Proline:NADP+ 5-oxidoreductase, EC 1.5.1.2
   1-pyrroline-5-carboxylate + 2 H+ + NADPH => NADP+ + proline  (mitochondria)
   Genes: PYCR3 or PYCR2 or PYCR1 or LEFTY2

Genes: ALDH4A1, OAT, OTC, ARG2, ARG1, PYCR3, PYCR2, PYCR1, LEFTY2, PRODH, PRODH2, ALDH18A1, CA5B, CA5A, NOS2, NOS1, NOS3, AMD1, SRM, SMS, AZIN2, ODC1, AOC1, AOC3, AOC2, AGMAT, GAMT, ALDH3A2, ALDH2, ALDH1B1, ALDH9A1, ALDH7A1, P4HA2, P4HA1, P4HA3, GOT1, GOT2, HOGA1, MTAP, SAT1, SAT2, FAR2, ALDH8A1, FAR1, SMOX, PAOX, DHPS, NAGS, ACY1, CKM, CKMT2, CKB, CKMT1A, SARDH, MAOB, MAOA, DAO, P4HB

Subsystem: Arginine and proline metabolism